universe_gramneg (cdanielmachado/carveme): Glycolysis / Gluconeogenesis
Organism: an organism or community that the file does not name
40 reactions.
The model file names no subsystems; reactions are grouped by the subsystem or pathway that their identifiers have in BiGG, VMH, KEGG or MetaCyc, so a group may be only a fragment of its pathway.

1. 6-phospho-beta-glucosidase (6PHBG), EC 3.2.1.86
   H2O + Salicin 6-phosphate <-> 2-(Hydroxymethyl)phenol + D-Glucose 6-phosphate  (cytosol)

2. G6PI2_2
   D-Glucose 6-phosphate <-> Alpha-D-glucose 6 phosphate  (cytosol)

3. Phosphoglucomutase (PGCM), EC 5.4.2.2, 5.4.2.5
   D-Glucose 1-phosphate <-> Alpha-D-glucose 6 phosphate  (cytosol)

4. Glucose-6-phosphateisomerase,glycosome (PGI1c)
   Alpha-D-glucose 6 phosphate <-> D-Fructose 6-phosphate  (cytosol)

5. Fructose 6-phosphate aldolase (F6PA), EC 4.1.2
   D-Fructose 6-phosphate <-> Dihydroxyacetone + Glyceraldehyde 3-phosphate  (cytosol)

6. Fructose-bisphosphate aldolase (FBA), EC 4.1.2.13
   D-Fructose 1,6-bisphosphate <-> Dihydroxyacetone phosphate + Glyceraldehyde 3-phosphate  (cytosol)

7. Triose-phosphate isomerase (TPI), EC 5.3.1.1
   Dihydroxyacetone phosphate <-> Glyceraldehyde 3-phosphate  (cytosol)

8. Glyceraldehyde-3-phosphate dehydrogenase (GAPD), EC 1.2.1.12, 1.2.1.59
   Glyceraldehyde 3-phosphate + NAD+ + Phosphate <-> 3-Phospho-D-glyceroyl phosphate + H+ + NADH  (cytosol)

9. Glyceraldehyde-3-phosphate dehydrogenase (NAD(P)+) (phosphorylating) (GAPDi_nadp), EC 1.2.1.13, 1.2.1.59
   3-Phospho-D-glyceroyl phosphate + H+ + NADPH -> Glyceraldehyde 3-phosphate + NADP+ + Phosphate  (cytosol)

10. GD3P2
   Glyceraldehyde 3-phosphate + H2O + NADP+ -> 3-Phospho-D-glycerate + 2 H+ + NADPH  (cytosol)

11. Phosphoglycerate kinase (PGK), EC 2.7.2.3
   3-Phospho-D-glycerate + ATP <-> 3-Phospho-D-glyceroyl phosphate + ADP  (cytosol)

12. Phosphoglycerate mutase (PGM), EC 5.4.2.1, 5.4.2.11, 5.4.2.12
   D-Glycerate 2-phosphate <-> 3-Phospho-D-glycerate  (cytosol)

13. Glucose 6 phosphate isomerase (G6PI3), EC 5.3.1.9
   Beta D glucose 6 phosphate <-> D-Fructose 6-phosphate  (cytosol)

14. Phosphofructokinase (PFK), EC 2.7.1.11
   ATP + D-Fructose 6-phosphate -> ADP + D-Fructose 1,6-bisphosphate + H+  (cytosol)

15. Fructose-bisphosphatase (FBP), EC 3.1.3.11
   D-Fructose 1,6-bisphosphate + H2O -> D-Fructose 6-phosphate + Phosphate  (cytosol)

16. PFK  adp (PFK_adp), EC 2.7.1.146
   ADP + D-Fructose 6-phosphate -> AMP + D-Fructose 1,6-bisphosphate + H+  (cytosol)

17. Phosphofructokinase (ppi-dependent (PFK_ppi), EC 2.7.1.90
   D-Fructose 1,6-bisphosphate + H+ + Phosphate -> D-Fructose 6-phosphate + Diphosphate  (cytosol)

18. Glucose-6-phosphate isomerase (PGI), EC 5.3.1.9
   D-Glucose 6-phosphate <-> D-Fructose 6-phosphate  (cytosol)

19. Glucose-6-phosphate phosphatase (G6PP), EC 3.1.3.58, 3.1.3.9
   D-Glucose 6-phosphate + H2O -> D-Glucose + Phosphate  (cytosol)

20. Aldose 1-epimerase (glucose) (GALM1)
   D-Glucose (glc__bD_c) <-> D-Glucose (glc__D_c)  (cytosol)

21. GalMr_2
   Alpha D-glucose <-> D-Glucose  (cytosol)

22. Hexokinase (D-glucose:ATP) (HEX1), EC 2.7.1.1, 2.7.1.2
   ATP + D-Glucose -> ADP + D-Glucose 6-phosphate + H+  (cytosol)

23. Alcohol dehydrogenase (ethanol, NADP) (ALCD2y), EC 1.1.1.1, 1.1.1.184, 1.1.1.2, 1.1.1.21, 1.1.1.71
   Ethanol + NADP+ <-> Acetaldehyde + H+ + NADPH  (cytosol)

24. DGLACH
   D-glucono-1,5-lactone + H2O -> D-Gluconate + H+  (cytosol)

25. Enolase (ENO), EC 4.2.1.11
   D-Glycerate 2-phosphate <-> H2O + Phosphoenolpyruvate  (cytosol)

26. Pyruvate kinase (PYK), EC 2.7.1.40
   ADP + H+ + Phosphoenolpyruvate -> ATP + Pyruvate  (cytosol)

27. L-lactate dehydrogenase (LDH_L), EC 1.1.1.27
   L-Lactate + NAD+ <-> H+ + NADH + Pyruvate  (cytosol)

28. Pyruvate dehydrogenase (PDH), EC 1.2.1.51, 1.2.4.1, 1.8.1.4, 2.3.1.12
   CoA + NAD+ + Pyruvate -> Acetyl-CoA + CO2 + NADH  (cytosol)

29. Pyruvate-ferredoxin oxidoreductase (POR_syn), EC 1.2.7.1, 1.2.7.11
   CoA + 2 Oxidized ferredoxin + Pyruvate -> Acetyl-CoA + CO2 + 2 Reduced ferredoxin + H+  (cytosol)

30. Phosphoenolpyruvate synthase (PPS), EC 2.7.9.2
   ATP + H2O + Pyruvate -> AMP + 2 H+ + Phosphoenolpyruvate + Phosphate  (cytosol)

31. Glucose-1-phosphatase (G1PP), EC 3.1.3.10
   D-Glucose 1-phosphate + H2O -> D-Glucose + Phosphate  (cytosol)

32. Glucose-1-phosphatase (G1PPpp), EC 3.1.3.10
   D-Glucose 1-phosphate + H2O -> D-Glucose + Phosphate  (periplasm)

33. Glycine-cleavage complex (GCCc), EC 1.8.1.4
   Dihydrolipolprotein H2S2X + NAD+ -> H+ + Lipoylprotein S2X + NADH  (cytosol)

34. Glucose-1-phosphate adenylyltransferase (GLGC), EC 2.7.7.27
   ATP + D-Glucose 1-phosphate + H+ -> ADPglucose + Diphosphate  (cytosol)

35. Glucokinase/hexokinase (glc-A) (GLUKA_1)
   ATP + Alpha D-glucose -> ADP + Alpha-D-glucose 6 phosphate + H+  (cytosol)

36. Glucokinase (GLUK_syn)
   ATP + D-Glucose -> ADP + Beta D glucose 6 phosphate + H+  (cytosol)

37. OBFOX
   2-Oxobutanoate + CoA + Oxidized ferredoxin -> CO2 + Reduced ferredoxin + H+ + Propanoyl-CoA  (cytosol)

38. Phosphoenolpyruvate carboxykinase (GTP) (PEPCK_re), EC 4.1.1.32
   GTP + Oxaloacetate -> CO2 + GDP + Phosphoenolpyruvate  (cytosol)

39. 1,4-alpha-glucan branching enzyme (glycogen -> bglycogen) (GLBRAN2), EC 2.4.1.18
   Glycogen C6H10O5 -> Branching glycogen  (cytosol)

40. Glycogen debranching enzyme (bglycogen -> glycogen) (GLDBRAN2), EC 2.4.1.18
   Branching glycogen -> Glycogen C6H10O5  (cytosol)